One subsystem of Path2Models BMID000000141904, a genome-scale metabolic model of Ketogulonicigenium vulgare (strain Y25): 6 reactions and 2 genes.
The model assigns no subsystems; reactions are grouped by the KEGG pathway of their KEGG reaction, so a group may be only a fragment of its pathway. Arrows are two-way because the pipeline did not curate directions.

1. salicylate,NADH:oxygen oxidoreductase (1-hydroxylating, decarboxylating), EC 1.14.13.1
   2 H(+) + NADH(2-) + salicylate + dioxygen <-> CO(2) + catechol + H2O + NAD(+)  (intracellular)
   Genes: EIO_0198

2. salicylate,NADH:oxygen oxidoreductase (1-hydroxylating,decarboxylating), EC 1.14.13.1
   H(+) + H(+) + NADH(2-) + dioxygen + 3-methylsalicylate <-> 3-methylcatechol + CO(2) + H2O + NAD(+)  (intracellular)
   Genes: EIO_0198

3. salicylate,NADH:oxygen oxidoreductase (1-hydroxylating,decarboxylating), EC 1.14.13.1
   H(+) + H(+) + NADH(2-) + dioxygen + 4-Hydroxymethylsalicylate <-> 4-Hydroxymethylcatechol + CO(2) + H2O + NAD(+)  (intracellular)
   Genes: EIO_0198

4. salicylate,NADH:oxygen oxidoreductase (1-hydroxylating,decarboxylating), EC 1.14.13.1
   2 H(+) + NADH(2-) + dioxygen + 4-methylsalicylate <-> CO(2) + H2O + NAD(+) + 4-methylcatechol  (intracellular)
   Genes: EIO_0198

5. 1-hydroxymethylnaphthalene:NAD+ oxidoreductase, EC 1.1.1.1
   H(+) + NADH(2-) + 1-naphthaldehyde <-> (1-naphthyl)methanol + NAD(+)  (intracellular)
   Genes: EIO_0283

6. (2-naphthyl)methanol:NAD+ oxidoreductase, EC 1.1.1.1, 1.1.1.90
   H(+) + NADH(2-) + 2-naphthaldehyde <-> (2-naphthyl)methanol + NAD(+)  (intracellular)
   Genes: EIO_0283

Genes: EIO_0198, EIO_0283

Subsystem: Naphthalene degradation